Lactobacillus plantarum strain SF15C (Tjmoutinho/Lactobacillus): Terpenoid backbone biosynthesis
Organism: Lactiplantibacillus plantarum
9 reactions and 12 genes.
The model file names no subsystems; reactions are grouped by the subsystem or pathway that their identifiers have in BiGG, VMH, KEGG or MetaCyc, so a group may be only a fragment of its pathway.

reaction | equation | compartment | EC | gene rule | PMID
ATP:(R)-mevalonate 5-phosphotransferase | ATP + Mevalonic acid <=> ADP + H+ + 5-phosphomevalonate | cytosol | 2.7.1.36 | 1590_._595_._peg_._593 or (1590_._595_._peg_._2553 or 1590_._595_._peg_._3070) | -
ATP:(R)-5-phosphomevalonate phosphotransferase | ATP + H+ + 5-phosphomevalonate <=> ADP + 5-diphosphomevalonate | cytosol | 2.7.4.2 | 1590_._595_._peg_._595 | -
ATP:(R)-5-diphosphomevalonate carboxy-lyase (adding ATP; isopentenyl-diphosphate-forming) | ATP + 5-diphosphomevalonate => ADP + Phosphate + CO2 + Isopentenyldiphosphate | cytosol | 4.1.1.33 | 1590_._595_._peg_._594 | -
trans,trans-Farnesyl-diphosphate:isopentenyl-diphosphate farnesyltranstransferase | Isopentenyldiphosphate + Farnesyldiphosphate => PPi + H+ + Geranylgeranyl diphosphate | cytosol | 2.5.1.29 | (1590_._595_._peg_._2407 or 1590_._595_._peg_._2766) or 1590_._595_._peg_._2408 | -
Isopentenyl-diphosphate delta3-delta2-isomerase | Isopentenyldiphosphate <=> DMAPP | cytosol | 5.3.3.2 | 1590_._595_._peg_._596 | -
Dimethylallyl-diphosphate:isopentenyl-diphosphate | Isopentenyldiphosphate + DMAPP => PPi + H+ + Geranyldiphosphate | cytosol | 2.5.1.1 | 1590_._595_._peg_._1875 | -
Geranyl-diphosphate:isopentenyl-diphosphate geranyltrans-transferase | Isopentenyldiphosphate + Geranyldiphosphate => PPi + H+ + Farnesyldiphosphate | cytosol | 2.5.1.10 | 1590_._595_._peg_._1875 or 1590_._595_._peg_._1875 | -
Undecaprenyl diphosphate synthase | 8 Isopentenyldiphosphate + Farnesyldiphosphate <=> 8 PPi + 8 H+ + Bactoprenyl diphosphate | cytosol | 2.5.1.31 | 1590_._595_._peg_._813 | -
(R)-Mevalonate:NAD+ oxidoreductase (CoA-acetylating) | 2 NAD + CoA + Mevalonic acid <=> 2 NADH + 2 H+ + HMG-CoA | cytosol | 1.1.1.88 | 1590_._595_._peg_._1374 | -